One subsystem of EMBL GEMs Clostridium sartagoforme AAU1, a genome-scale metabolic model of Clostridium sartagoforme AAU1: 84 reactions and 14 genes.
The model file names no subsystems; reactions are grouped by the subsystem or pathway that their identifiers have in BiGG, VMH, KEGG or MetaCyc, so a group may be only a fragment of its pathway.

1. 2-acyl-glycerophospho-ethanolamine acyltransferase (n-C14:1)
   2-Acyl-sn-glycero-3-phosphoethanolamine (n-C14:1) + ATP + Tetradecenoate (n-C14:1) => AMP + Phosphatidylethanolamine (ditetradec-7-enoyl, n-C14:1) + Diphosphate  (cytosol)

2. Aldose reductase (acetol)
   Acetol + H+ + NADH => (R)-Propane-1,2-diol + NAD+  (cytosol)

3. Diacylglycerol kinase (n-C12:0)
   1,2-Diacyl-sn-glycerol (didodecanoyl, n-C12:0) + ATP => ADP + H+ + 1,2-didodecanoyl-sn-glycerol 3-phosphate  (cytosol)
   Genes: WP_016207160.1 or WP_016209103.1

4. CDP-diacylglycerol synthetase (n-C12:0), EC 2.7.7.41
   CTP + H+ + 1,2-didodecanoyl-sn-glycerol 3-phosphate => CDP-1,2-didodecanoylglycerol + Diphosphate  (cytosol)
   Genes: WP_016206325.1 or WP_016206335.1

5. Phosphatidylglycerol synthase (n-C12:0), EC 2.7.8.5
   CDP-1,2-didodecanoylglycerol + Glycerol 3-phosphate => CMP + H+ + Phosphatidylglycerophosphate (didodecanoyl, n-C12:0)  (cytosol)
   Genes: WP_016206315.1

6. Phosphatidylglycerol phosphate phosphatase (n-C14:0), EC 3.1.3.27
   H2O + Phosphatidylglycerophosphate (didodecanoyl, n-C12:0) => Phosphatidylglycerol (didodecanoyl, n-C12:0) + Phosphate  (cytosol)

7. Phosphatidylserine syntase (n-C12:0), EC 2.7.8.8
   CDP-1,2-didodecanoylglycerol + L-Serine => CMP + H+ + Phosphatidylserine (didodecanoyl, n-C12:0)  (cytosol)
   Genes: WP_016208756.1

8. Phosphatidylserine decarboxylase (n-C12:0), EC 4.1.1.65
   H+ + Phosphatidylserine (didodecanoyl, n-C12:0) => CO2 + Phosphatidylethanolamine (didodecanoyl, n-C12:0)  (cytosol)
   Genes: WP_016206991.1

9. Diacylglycerol kinase (n-C14:0)
   1,2-Diacyl-sn-glycerol (ditetradecanoyl, n-C14:0) + ATP => ADP + H+ + 1,2-ditetradecanoyl-sn-glycerol 3-phosphate  (cytosol)
   Genes: WP_016207160.1 or WP_016209103.1

10. CDP-diacylglycerol synthetase (n-C14:0), EC 2.7.7.41
   CTP + H+ + 1,2-ditetradecanoyl-sn-glycerol 3-phosphate => CDP-1,2-ditetradecanoylglycerol + Diphosphate  (cytosol)
   Genes: WP_016206325.1 or WP_016206335.1

11. Phosphatidylglycerol synthase (n-C14:0)
   CDP-1,2-ditetradecanoylglycerol + Glycerol 3-phosphate => CMP + H+ + Phosphatidylglycerophosphate (ditetradecanoyl, n-C14:0)  (cytosol)
   Genes: WP_016206315.1

12. Phosphatidylglycerol phosphate phosphatase (n-C14:0)
   H2O + Phosphatidylglycerophosphate (ditetradecanoyl, n-C14:0) => Phosphatidylglycerol (ditetradecanoyl, n-C14:0) + Phosphate  (cytosol)

13. Phosphatidylserine syntase (n-C14:0)
   CDP-1,2-ditetradecanoylglycerol + L-Serine => CMP + H+ + Phosphatidylserine (ditetradecanoyl, n-C14:0)  (cytosol)
   Genes: WP_016208756.1

14. Phosphatidylserine decarboxylase (n-C14:0)
   H+ + Phosphatidylserine (ditetradecanoyl, n-C14:0) => CO2 + Phosphatidylethanolamine (ditetradecanoyl, n-C14:0)  (cytosol)
   Genes: WP_016206991.1

15. Diacylglycerol kinase (n-C14:1)
   1,2-Diacyl-sn-glycerol (ditetradec-7-enoyl, n-C14:1) + ATP => ADP + H+ + 1,2-ditetradec-7-enoyl-sn-glycerol 3-phosphate  (cytosol)
   Genes: WP_016209103.1

16. Diacylglycerol kinase (n-C16:0), EC 2.7.1.107
   1,2-Diacyl-sn-glycerol (dihexadecanoyl, n-C16:0) + ATP => ADP + H+ + 1,2-dihexadecanoyl-sn-glycerol 3-phosphate  (cytosol)
   Genes: WP_016207160.1 or WP_016209103.1

17. CDP-diacylglycerol synthetase (n-C16:0), EC 2.7.7.41
   CTP + H+ + 1,2-dihexadecanoyl-sn-glycerol 3-phosphate => CDP-1,2-dihexadecanoylglycerol + Diphosphate  (cytosol)
   Genes: WP_016206325.1 or WP_016206335.1

18. Phosphatidylserine syntase (n-C16:0), EC 2.7.8.8
   CDP-1,2-dihexadecanoylglycerol + L-Serine => CMP + H+ + Phosphatidylserine (dihexadecanoyl, n-C16:0)  (cytosol)
   Genes: WP_016208756.1

19. Phosphatidylserine decarboxylase (n-C16:0), EC 4.1.1.65
   H+ + Phosphatidylserine (dihexadecanoyl, n-C16:0) => CO2 + Phosphatidylethanolamine (dihexadecanoyl, n-C16:0)  (cytosol)
   Genes: WP_016206991.1

20. Diacylglycerol kinase (n-C16:1)
   1,2-Diacyl-sn-glycerol (dihexadec-9-enoyl, n-C16:1) + ATP => ADP + H+ + 1,2-dihexadec-9-enoyl-sn-glycerol 3-phosphate  (cytosol)
   Genes: WP_016207160.1 or WP_016209103.1

21. CDP-diacylglycerol synthetase (n-C16:1), EC 2.7.7.41
   CTP + H+ + 1,2-dihexadec-9-enoyl-sn-glycerol 3-phosphate => CDP-1,2-dihexadec-9-enoylglycerol + Diphosphate  (cytosol)
   Genes: WP_016206325.1 or WP_016206335.1

22. Phosphatidylglycerol synthase (n-C16:1), EC 2.7.8.5
   CDP-1,2-dihexadec-9-enoylglycerol + Glycerol 3-phosphate => CMP + H+ + Phosphatidylglycerophosphate (dihexadec-9-enoyl, n-C16:1)  (cytosol)
   Genes: WP_016206315.1

23. Phosphatidylglycerol phosphate phosphatase (n-C16:1), EC 3.1.3.27
   H2O + Phosphatidylglycerophosphate (dihexadec-9-enoyl, n-C16:1) => Phosphatidylglycerol (dihexadec-9-enoyl, n-C16:1) + Phosphate  (cytosol)

24. Phosphatidylserine syntase (n-C16:1), EC 2.7.8.8
   CDP-1,2-dihexadec-9-enoylglycerol + L-Serine => CMP + H+ + Phosphatidylserine (dihexadec-9-enoyl, n-C16:1)  (cytosol)
   Genes: WP_016208756.1

25. Phosphatidylserine decarboxylase (n-C16:1), EC 4.1.1.65
   H+ + Phosphatidylserine (dihexadec-9-enoyl, n-C16:1) => CO2 + Phosphatidylethanolamine (dihexadec-9enoyl, n-C16:1)  (cytosol)
   Genes: WP_016206991.1

26. Diacylglycerol kinase (n-C18:0)
   1,2-Diacyl-sn-glycerol (dioctadecanoyl, n-C18:0) + ATP => ADP + H+ + 1,2-dioctadecanoyl-sn-glycerol 3-phosphate  (cytosol)
   Genes: WP_016207160.1 or WP_016209103.1

27. CDP-diacylglycerol synthetase (n-C18:0), EC 2.7.7.41
   CTP + H+ + 1,2-dioctadecanoyl-sn-glycerol 3-phosphate => CDP-1,2-dioctadecanoylglycerol + Diphosphate  (cytosol)
   Genes: WP_016206325.1 or WP_016206335.1

28. Phosphatidylglycerol synthase (n-C18:0), EC 2.7.8.5
   CDP-1,2-dioctadecanoylglycerol + Glycerol 3-phosphate => CMP + H+ + Phosphatidylglycerophosphate (dioctadecanoyl, n-C18:0)  (cytosol)
   Genes: WP_016206315.1

29. Phosphatidylglycerol phosphate phosphatase (n-C18:0), EC 3.1.3.27
   H2O + Phosphatidylglycerophosphate (dioctadecanoyl, n-C18:0) => Phosphatidylglycerol (dioctadecanoyl, n-C18:0) + Phosphate  (cytosol)

30. Phosphatidylserine syntase (n-C18:0), EC 2.7.8.8
   CDP-1,2-dioctadecanoylglycerol + L-Serine => CMP + H+ + Phosphatidylserine (dioctadecanoyl, n-C18:0)  (cytosol)
   Genes: WP_016208756.1

31. Phosphatidylserine decarboxylase (n-C18:0), EC 4.1.1.65
   H+ + Phosphatidylserine (dioctadecanoyl, n-C18:0) => CO2 + Phosphatidylethanolamine (dioctadecanoyl, n-C18:0)  (cytosol)
   Genes: WP_016206991.1

32. Diacylglycerol kinase (n-C18:1)
   1,2-Diacyl-sn-glycerol (dioctadec-11-enoyl, n-C18:1) + ATP => ADP + H+ + 1,2-dioctadec-11-enoyl-sn-glycerol 3-phosphate  (cytosol)
   Genes: WP_016207160.1 or WP_016209103.1

33. CDP-diacylglycerol synthetase (n-C18:1), EC 2.7.7.41
   CTP + H+ + 1,2-dioctadec-11-enoyl-sn-glycerol 3-phosphate => CDP-1,2-dioctadec-11-enoylglycerol + Diphosphate  (cytosol)
   Genes: WP_016206325.1 or WP_016206335.1

34. Phosphatidylserine syntase (n-C18:1), EC 2.7.8.8
   CDP-1,2-dioctadec-11-enoylglycerol + L-Serine => CMP + H+ + Phosphatidylserine (dioctadec-11-enoyl, n-C18:1)  (cytosol)
   Genes: WP_016208756.1

35. Phosphatidylserine decarboxylase (n-C18:1), EC 4.1.1.65
   H+ + Phosphatidylserine (dioctadec-11-enoyl, n-C18:1) => CO2 + Phosphatidylethanolamine (dioctadec-11-enoyl, n-C18:1)  (cytosol)
   Genes: WP_016206991.1

36. Lysophospholipase L2 (2-acylglycerophosphoethanolamine, n-C12:0)
   2-Acyl-sn-glycero-3-phosphoethanolamine (n-C12:0) + H2O => Dodecanoate (n-C12:0) + Sn-Glycero-3-phosphoethanolamine + H+  (cytosol)
   Genes: WP_016206168.1

37. Glycerophosphodiester phosphodiesterase (Glycerophosphoethanolamine), EC 3.1.4.46
   Sn-Glycero-3-phosphoethanolamine + H2O => Ethanolamine + Glycerol 3-phosphate + H+  (cytosol)
   Genes: WP_016207202.1

38. Glycerol-3-phosphate acyltransferase (C12:0), EC 2.3.1.15
   Dodecanoyl-ACP (n-C12:0ACP) + Glycerol 3-phosphate => 1-dodecanoyl-sn-glycerol 3-phosphate + Acyl carrier protein  (cytosol)
   Genes: WP_016206402.1

39. 1-tetradecanoyl-sn-glycerol 3-phosphate O-acyltransferase (n-C12:0), EC 2.3.1.51
   1-dodecanoyl-sn-glycerol 3-phosphate + Dodecanoyl-ACP (n-C12:0ACP) => Acyl carrier protein + 1,2-didodecanoyl-sn-glycerol 3-phosphate  (cytosol)
   Genes: WP_016208748.1 or WP_040436664.1

40. Glycerol-3-phosphate acyltransferase (C14:0), EC 2.3.1.15
   Glycerol 3-phosphate + Myristoyl-ACP (n-C14:0ACP) => 1-tetradecanoyl-sn-glycerol 3-phosphate + Acyl carrier protein  (cytosol)
   Genes: WP_016206402.1

41. 1-tetradecanoyl-sn-glycerol 3-phosphate O-acyltransferase (n-C14:0), EC 2.3.1.51
   1-tetradecanoyl-sn-glycerol 3-phosphate + Myristoyl-ACP (n-C14:0ACP) => Acyl carrier protein + 1,2-ditetradecanoyl-sn-glycerol 3-phosphate  (cytosol)
   Genes: WP_016208748.1 or WP_040436664.1

42. Glycerol-3-phosphate acyltransferase (C16:0), EC 2.3.1.15
   Glycerol 3-phosphate + Palmitoyl-ACP (n-C16:0ACP) => 1-hexadecanoyl-sn-glycerol 3-phosphate + Acyl carrier protein  (cytosol)
   Genes: WP_016206402.1

43. 1-hexadecanoyl-sn-glycerol 3-phosphate O-acyltransferase (n-C16:0), EC 2.3.1.51
   1-hexadecanoyl-sn-glycerol 3-phosphate + Palmitoyl-ACP (n-C16:0ACP) => Acyl carrier protein + 1,2-dihexadecanoyl-sn-glycerol 3-phosphate  (cytosol)
   Genes: WP_016208748.1 or WP_040436664.1

44. Glycerol-3-phosphate acyltransferase (C16:1), EC 2.3.1.15
   Glycerol 3-phosphate + Cis-hexadec-9-enoyl-[acyl-carrier protein] (n-C16:1) => 1-hexadec-9-enoyl-sn-glycerol 3-phosphate + Acyl carrier protein  (cytosol)
   Genes: WP_016206402.1

45. 1-hexadec-7-enoyl-sn-glycerol 3-phosphate O-acyltransferase (n-C16:1), EC 2.3.1.51
   1-hexadec-9-enoyl-sn-glycerol 3-phosphate + Cis-hexadec-9-enoyl-[acyl-carrier protein] (n-C16:1) => Acyl carrier protein + 1,2-dihexadec-9-enoyl-sn-glycerol 3-phosphate  (cytosol)
   Genes: WP_016208748.1 or WP_040436664.1

46. Glycerol-3-phosphate acyltransferase (C18:0), EC 2.3.1.15
   Glycerol 3-phosphate + Octadecanoyl-ACP (n-C18:0ACP) => 1-octadecanoyl-sn-glycerol 3-phosphate + Acyl carrier protein  (cytosol)
   Genes: WP_016206402.1

47. 1-octadecanoyl-sn-glycerol 3-phosphate O-acyltransferase (n-C18:0), EC 2.3.1.51
   1-octadecanoyl-sn-glycerol 3-phosphate + Octadecanoyl-ACP (n-C18:0ACP) => Acyl carrier protein + 1,2-dioctadecanoyl-sn-glycerol 3-phosphate  (cytosol)
   Genes: WP_016208748.1 or WP_040436664.1

48. Glycerol-3-phosphate acyltransferase (C18:1), EC 2.3.1.15
   Glycerol 3-phosphate + Cis-octadec-11-enoyl-[acyl-carrier protein] (n-C18:1) => 1-octadec-11-enoyl-sn-glycerol 3-phosphate + Acyl carrier protein  (cytosol)
   Genes: WP_016206402.1

49. 1-octadec-7-enoyl-sn-glycerol 3-phosphate O-acyltransferase (n-C18:1), EC 2.3.1.51
   1-octadec-11-enoyl-sn-glycerol 3-phosphate + Cis-octadec-11-enoyl-[acyl-carrier protein] (n-C18:1) => Acyl carrier protein + 1,2-dioctadec-11-enoyl-sn-glycerol 3-phosphate  (cytosol)
   Genes: WP_016208748.1 or WP_040436664.1

50. Glycerol-3-phosphate dehydrogenase (NAD), EC 1.1.1.94
   Glycerol 3-phosphate + NAD+ <=> Dihydroxyacetone phosphate + H+ + NADH  (cytosol)
   Genes: WP_016205696.1

51. Lysophospholipase L2 (2-acylglycerophosphoethanolamine, n-C14:0)
   2-Acyl-sn-glycero-3-phosphoethanolamine (n-C14:0) + H2O => Sn-Glycero-3-phosphoethanolamine + H+ + Tetradecanoate (n-C14:0)  (cytosol)
   Genes: WP_016206168.1

52. Lysophospholipase L2 (2-acylglycerophosphoethanolamine, n-C16:0), EC 3.1.1.5
   2-Acyl-sn-glycero-3-phosphoethanolamine (n-C16:0) + H2O => Sn-Glycero-3-phosphoethanolamine + H+ + Hexadecanoate (n-C16:0)  (cytosol)
   Genes: WP_016206168.1 or WP_016207191.1

53. Lysophospholipase L2 (2-acylglycerophosphoethanolamine, n-C16:1)
   2-Acyl-sn-glycero-3-phosphoethanolamine (n-C16:1) + H2O => Sn-Glycero-3-phosphoethanolamine + H+ + Hexadecenoate (n-C16:1)  (cytosol)
   Genes: WP_016206168.1

54. Lysophospholipase L2 (2-acylglycerophosphoethanolamine, n-C18:0), EC 3.1.1.5
   2-Acyl-sn-glycero-3-phosphoethanolamine (n-C18:0) + H2O => Sn-Glycero-3-phosphoethanolamine + H+ + Octadecanoate (n-C18:0)  (cytosol)
   Genes: WP_016206168.1 or WP_016207191.1

55. Lysophospholipase L2 (2-acylglycerophosphoethanolamine, n-C18:1)
   2-Acyl-sn-glycero-3-phosphoethanolamine (n-C18:1) + H2O => Sn-Glycero-3-phosphoethanolamine + H+ + Octadecenoate (n-C18:1)  (cytosol)
   Genes: WP_016206168.1

56. Lysophospholipase L2 (2-acylglycerophosphoglycerol, n-C18:0)
   2-Acyl-sn-glycero-3-phosphoglycerol (n-C18:0) + H2O => Glycerophosphoglycerol + H+ + Octadecanoate (n-C18:0)  (cytosol)
   Genes: WP_016206168.1

57. Glycerophosphodiester phosphodiesterase (Glycerophosphoglycerol), EC 3.1.4.46
   Glycerophosphoglycerol + H2O => Glycerol + Glycerol 3-phosphate + H+  (cytosol)
   Genes: WP_016207202.1

58. Phosphatidate phosphatase (periplasmic, n-C14:1)
   H2O + 1,2-ditetradec-7-enoyl-sn-glycerol 3-phosphate => 1,2-Diacyl-sn-glycerol (ditetradec-7-enoyl, n-C14:1) + Phosphate  (periplasm)

59. Phosphatidate phosphatase (periplasmic, n-C16:0), EC 3.1.3.4
   H2O + 1,2-dihexadecanoyl-sn-glycerol 3-phosphate => 1,2-Diacyl-sn-glycerol (dihexadecanoyl, n-C16:0) + Phosphate  (periplasm)

60. Phosphatidate phosphatase (periplasmic, n-C18:1)
   H2O + 1,2-dioctadec-11-enoyl-sn-glycerol 3-phosphate => 1,2-Diacyl-sn-glycerol (dioctadec-11-enoyl, n-C18:1) + Phosphate  (periplasm)

61. Phosphatidylglycerol phosphate phosphatase (periplasm, n-C14:0), EC 3.1.3.27
   H2O + Phosphatidylglycerophosphate (didodecanoyl, n-C12:0) => Phosphatidylglycerol (didodecanoyl, n-C12:0) + Phosphate  (periplasm)

62. Cardiolipin synthase (periplasmic, n-C12:0)
   2 Phosphatidylglycerol (didodecanoyl, n-C12:0) <=> Cardiolipin (tetradodecanoyl, n-C12:0) + Glycerol  (periplasm)

63. Cardiolipin hydrolase (periplasm, n-C12:0)
   Cardiolipin (tetradodecanoyl, n-C12:0) + H2O => H+ + 1,2-didodecanoyl-sn-glycerol 3-phosphate + Phosphatidylglycerol (didodecanoyl, n-C12:0)  (periplasm)

64. Phosphatidate phosphatase (periplasmic, n-C12:0)
   H2O + 1,2-didodecanoyl-sn-glycerol 3-phosphate => 1,2-Diacyl-sn-glycerol (didodecanoyl, n-C12:0) + Phosphate  (periplasm)

65. Cardiolipin synthase (periplasmic, n-C14:0)
   2 Phosphatidylglycerol (ditetradecanoyl, n-C14:0) <=> Cardiolipin (tetratetradecanoyl, n-C14:0) + Glycerol  (periplasm)

66. Cardiolipin hydrolase (periplasm, n-C14:0)
   Cardiolipin (tetratetradecanoyl, n-C14:0) + H2O => H+ + 1,2-ditetradecanoyl-sn-glycerol 3-phosphate + Phosphatidylglycerol (ditetradecanoyl, n-C14:0)  (periplasm)

67. Phosphatidate phosphatase (periplasmic, n-C14:0)
   H2O + 1,2-ditetradecanoyl-sn-glycerol 3-phosphate => 1,2-Diacyl-sn-glycerol (ditetradecanoyl, n-C14:0) + Phosphate  (periplasm)

68. Cardiolipin synthase (periplasmic, n-C16:1)
   2 Phosphatidylglycerol (dihexadec-9-enoyl, n-C16:1) <=> Cardiolipin (tetrahexadec-9-enoyl, n-C16:1) + Glycerol  (periplasm)

69. Cardiolipin hydrolase (periplasm, n-C16:1)
   Cardiolipin (tetrahexadec-9-enoyl, n-C16:1) + H2O => H+ + 1,2-dihexadec-9-enoyl-sn-glycerol 3-phosphate + Phosphatidylglycerol (dihexadec-9-enoyl, n-C16:1)  (periplasm)

70. Phosphatidate phosphatase (periplasmic, n-C16:1)
   H2O + 1,2-dihexadec-9-enoyl-sn-glycerol 3-phosphate => 1,2-Diacyl-sn-glycerol (dihexadec-9-enoyl, n-C16:1) + Phosphate  (periplasm)

71. Cardiolipin synthase (periplasmic, n-C18:0)
   2 Phosphatidylglycerol (dioctadecanoyl, n-C18:0) <=> Cardiolipin (tetraoctadecanoyl, n-C18:0) + Glycerol  (periplasm)

72. Cardiolipin hydrolase (periplasm, n-C18:0)
   Cardiolipin (tetraoctadecanoyl, n-C18:0) + H2O => H+ + 1,2-dioctadecanoyl-sn-glycerol 3-phosphate + Phosphatidylglycerol (dioctadecanoyl, n-C18:0)  (periplasm)

73. Phosphatidate phosphatase (periplasmic, n-C18:0)
   H2O + 1,2-dioctadecanoyl-sn-glycerol 3-phosphate => 1,2-Diacyl-sn-glycerol (dioctadecanoyl, n-C18:0) + Phosphate  (periplasm)

74. Phospholipase A1 (phosphatidylglycerol, n-C18:0) (periplasm)
   H2O + Phosphatidylglycerol (dioctadecanoyl, n-C18:0) => 2-Acyl-sn-glycero-3-phosphoglycerol (n-C18:0) + H+ + Octadecanoate (n-C18:0)  (periplasm)

75. Phosphatidylglycerol phosphate phosphatase (periplasm, n-C14:0)
   H2O + Phosphatidylglycerophosphate (ditetradecanoyl, n-C14:0) => Phosphatidylglycerol (ditetradecanoyl, n-C14:0) + Phosphate  (periplasm)

76. Phosphatidylglycerol phosphate phosphatase (periplasm, n-C16:1), EC 3.1.3.27
   H2O + Phosphatidylglycerophosphate (dihexadec-9-enoyl, n-C16:1) => Phosphatidylglycerol (dihexadec-9-enoyl, n-C16:1) + Phosphate  (periplasm)

77. Phosphatidylglycerol phosphate phosphatase (periplasm, n-C18:0), EC 3.1.3.27
   H2O + Phosphatidylglycerophosphate (dioctadecanoyl, n-C18:0) => Phosphatidylglycerol (dioctadecanoyl, n-C18:0) + Phosphate  (periplasm)

78. Phospholipase A1 (phosphatidylethanolamine, n-C12:0) (periplasm)
   H2O + Phosphatidylethanolamine (didodecanoyl, n-C12:0) => 2-Acyl-sn-glycero-3-phosphoethanolamine (n-C12:0) + Dodecanoate (n-C12:0) + H+  (periplasm)

79. Phospholipase A1 (phosphatidylethanolamine, n-C14:0) (periplasm)
   H2O + Phosphatidylethanolamine (ditetradecanoyl, n-C14:0) => 2-Acyl-sn-glycero-3-phosphoethanolamine (n-C14:0) + H+ + Tetradecanoate (n-C14:0)  (periplasm)

80. Phospholipase A1 (phosphatidylethanolamine, n-C14:1) (periplasm)
   H2O + Phosphatidylethanolamine (ditetradec-7-enoyl, n-C14:1) => 2-Acyl-sn-glycero-3-phosphoethanolamine (n-C14:1) + H+ + Tetradecenoate (n-C14:1)  (periplasm)

81. Phospholipase A1 (phosphatidylethanolamine, n-C16:0) (periplasm), EC 3.1.1.32
   H2O + Phosphatidylethanolamine (dihexadecanoyl, n-C16:0) => 2-Acyl-sn-glycero-3-phosphoethanolamine (n-C16:0) + H+ + Hexadecanoate (n-C16:0)  (periplasm)

82. Phospholipase A1 (phosphatidylethanolamine, n-C16:1) (periplasm)
   H2O + Phosphatidylethanolamine (dihexadec-9enoyl, n-C16:1) => 2-Acyl-sn-glycero-3-phosphoethanolamine (n-C16:1) + H+ + Hexadecenoate (n-C16:1)  (periplasm)

83. Phospholipase A1 (phosphatidylethanolamine, n-C18:0) (periplasm), EC 3.1.1.32
   H2O + Phosphatidylethanolamine (dioctadecanoyl, n-C18:0) => 2-Acyl-sn-glycero-3-phosphoethanolamine (n-C18:0) + H+ + Octadecanoate (n-C18:0)  (periplasm)

84. Phospholipase A1 (phosphatidylethanolamine, n-C18:1) (periplasm)
   H2O + Phosphatidylethanolamine (dioctadec-11-enoyl, n-C18:1) => 2-Acyl-sn-glycero-3-phosphoethanolamine (n-C18:1) + H+ + Octadecenoate (n-C18:1)  (periplasm)

Genes: WP_016208748.1, WP_040436664.1, WP_016207160.1, WP_016209103.1, WP_016206325.1, WP_016206335.1, WP_016206402.1, WP_016205696.1, WP_016207202.1, WP_016206168.1, WP_016207191.1, WP_016206315.1, WP_016206991.1, WP_016208756.1

Subsystem: Glycerophospholipid metabolism